36809.583 (emmamglass/ProbioticsAndWomensHealth): Biotin metabolism
Organism: Mycobacteroides abscessus
7 reactions and 14 genes.
The model file names no subsystems; reactions are grouped by the subsystem or pathway that their identifiers have in BiGG, VMH, KEGG or MetaCyc, so a group may be only a fragment of its pathway.
The model names genes by KEGG entries, such as aym:YM304_13540. These are probably homologs, not this organism's own genes.

reaction | equation | compartment | EC | gene rule | PMID
rxn16385_c: S-Adenosyl-L-Methionine:Malonyl-Coa O-Methyltransferase | Malonyl-CoA + S-Adenosyl-L-methionine ⇌ Malonyl-CoA methyl ester + S-Adenosyl-homocysteine | cytosol | 2.1.1.197 | aym:YM304_13540 or xsa:SB85_02240 or azt:TSH58p_21250 | -
rxn02297_c: 6-Carboxyhexanoyl-Coa:L-Alanine C-Carboxyhexanoyltransferase (Decarboxylating) | Pimeloyl-CoA + L-Alanine + H+ ⇌ 8-Amino-7-oxononanoate + CoA + CO2 | cytosol | 2.3.1.47 | scs:Sta7437_0083 or mab:MAB_2687c | -
rxn27779_c: 7,8-diaminonanoate transaminase | S-Adenosyl-L-methionine + 8-Amino-7-oxononanoate ⇌ S-Adenosyl-4-methylthio-2-oxobutanoate + 7-8-Diaminononanoate | cytosol | 2.6.1.62 | mabb:MASS_2636 | -
rxn27785_c: 7,8-Diaminononanoate:carbon-dioxide cyclo-ligase | 7-8-Diaminononanoate + ATP + CO2 → Dethiobiotin + ADP + Phosphate + 3 H+ | cytosol | 6.3.3.3 | gxl:H845_1701 or sgl:SG1466 or mab:MAB_2686c | -
rxn00792_c: Biotin:CoA ligase (AMP-forming) | BIOT + ATP → Biotinyl-5-AMP + PPi | cytosol | 6.2.1.11, 6.3.4.10, 6.3.4.11 | haly:HYG82_08980 or mab:MAB_3626c | -
rxn06864_c: Biotinyl-5'-AMP:apo-[carboxylase] ligase (AMP-forming) | Apo-[carboxylase] + Biotinyl-5-AMP ⇌ AMP + 2 H+ + Holo-[carboxylase] | cytosol | 6.3.4.10, 6.3.4.11, 6.3.4.15 | haly:HYG82_08980 or mab:MAB_3626c | -
rxn16573_c: Pimelyl-[Acyl-Carrier Protein] Methyl Ester Hydrolase | O-[S-(6-methoxycarbonylhexanoyl)pantetheine-4'-phosphoryl]-L-serine(1-) residue + H2O ⇌ 7-Hydroxy-7-oxoheptanoyl-[acyl-carrier protein] + Methanol | cytosol | 3.1.1.85 | marj:MARI_05680 or nwr:E3U44_00480 or fgu:SD28_04415 | -

Genes: aym:YM304_13540, xsa:SB85_02240, azt:TSH58p_21250, gxl:H845_1701, sgl:SG1466, mab:MAB_2686c, scs:Sta7437_0083, mab:MAB_2687c, haly:HYG82_08980, mab:MAB_3626c, mabb:MASS_2636, marj:MARI_05680, nwr:E3U44_00480, fgu:SD28_04415